Peptidoglycan biosynthesis in Thermotoga profunda AZM34c06
Subsystem of KBase model GCF_000828675.1, a genome-scale metabolic model of Thermotoga profunda AZM34c06. It holds 7 reactions and 4 genes.
The model file names no subsystems; reactions are grouped by the subsystem or pathway that their identifiers have in BiGG, VMH, KEGG or MetaCyc, so a group may be only a fragment of its pathway.

reaction | equation | compartment | EC | gene rule | PMID
rxn03901_c0: Undecaprenyl-diphosphate phosphohydrolase | H2O + Bactoprenyl diphosphate => Phosphate + 2 H+ + Undecaprenylphosphate | cytosol | 3.6.1.27 | TSP02S_RS00420 | -
rxn03903_c0: UDPMurAc(oyl-L-Ala-D-gamma-Glu-L-Lys-D-Ala-D-Ala):undecaprenyl-phosphate phospho-N-acetylmuramoyl-pentapeptide-transferase | Undecaprenylphosphate + UDPMurAc(oyl-L-Ala-D-gamma-Glu-L-Lys-D-Ala-D-Ala) <=> UMP + MurAc(oyl-L-Ala-D-gamma-Glu-L-Lys-D-Ala-D-Ala)-diphospho- undecaprenol | cytosol | 2.7.8.13 | TSP02S_RS04640 | -
rxn03904_c0: UDP-N-acetylmuramoyl-L-alanyl-gamma-D-glutamyl-meso-2,6-diaminopimeloyl-D-alanyl-D-alanine:undecaprenyl-phosphate phospho-N-acetylmuramoyl-pentapeptide-transferase | Undecaprenylphosphate + UDP-N-acetylmuramoyl-L-alanyl-D-glutamyl-6-carboxy-L-lysyl-D-alanyl- D-alanine <=> UMP + Undecaprenyl-diphospho-N-acetylmuramoyl-L-alanyl-D-glutamyl-meso-2-6-diaminopimeloyl-D-alanyl-D-alanine | cytosol | 2.7.8.13 | TSP02S_RS04640 | -
rxn03408_c0: UDP-N-acetyl-D-glucosamine:undecaprenyl-diphospho-N-acetylmuramoyl-L-alanyl-gamma-D-glutamyl-meso-2,6-diaminopimeloyl-D-alanyl-D-alanine 4-beta-N-acetylglucosaminlytransferase | UDP-N-acetylglucosamine + Undecaprenyl-diphospho-N-acetylmuramoyl-L-alanyl-D-glutamyl-meso-2-6-diaminopimeloyl-D-alanyl-D-alanine <=> UDP + Undecaprenyl-diphospho-N-acetylmuramoyl--N-acetylglucosamine-L-ala-D-glu-meso-2-6-diaminopimeloyl-D-ala-D-ala | cytosol | 2.4.1.227 | TSP02S_RS07865 | -
rxn03409_c0: Undecaprenyl-diphospho-N-acetylmuramoyl-(N-acetylglucosamine)- | ATP + NH3 + Undecaprenyl-diphospho-N-acetylmuramoyl--N-acetylglucosamine-L-ala-D-glu-meso-2-6-diaminopimeloyl-D-ala-D-ala => ADP + Phosphate + H+ + Undecaprenyl-diphospho-N-acetylmuramoyl-(N-acetylglucosamine)-L-alanyl-D-glutaminyl-meso-2,6-diaminopimeloyl-D-alanyl-D-alanine | cytosol | 6.3.1.2 | TSP02S_RS00430 | -
rxn03933_c0: UDP-N-acetyl-D-glucosamine:N-acetyl-alpha-D-muramyl(oyl-L-Ala-gamma-D-Glu-L-Lys-D-Ala-D-Ala)-diphosphoundecaprenol 4-beta-N-acetylglucosaminlytransferase | UDP-N-acetylglucosamine + MurAc(oyl-L-Ala-D-gamma-Glu-L-Lys-D-Ala-D-Ala)-diphospho- undecaprenol <=> UDP + Undecaprenyl-diphospho-N-acetylmuramoyl-(N-acetylglucosamine)-L-alanyl-gamma-D-glutamyl-L-lysyl-D-alanyl-D-alanine | cytosol | 2.4.1.227 | TSP02S_RS07865 | -
rxn03407_c0: Undecaprenyl-diphospho-N-acetylmuramoyl-(N-acetylglucosamine)-L-alanyl-gamma-D-glutamyl-L-lysyl-D-alanyl-D-alanine:ammonia ligase (ADP-forming) | ATP + NH3 + Undecaprenyl-diphospho-N-acetylmuramoyl-(N-acetylglucosamine)-L-alanyl-gamma-D-glutamyl-L-lysyl-D-alanyl-D-alanine => ADP + Phosphate + H+ + Undecaprenyl-diphospho-N-acetylmuramoyl-(N-acetylglucosamine)-L-alanyl-D-isoglutaminyl-L-lysyl-D-alanyl-D-alanine | cytosol | 6.3.5.- | TSP02S_RS00430 | -